Stanieria-Cyanosphaera (paromita98/RECONSTRUCTION-OF-GENOME-SCALE-METABOLIC-MODEL): starch degradation V
Organism: Stanieria cyanosphaera
12 reactions and 3 genes.

- Ribose 1-phosphate <-> ribose-5-phosphate in the cytosol. D-Ribose 1,5-phosphomutase (EC 5.4.2.2, 2.7.5.1), no gene assigned.
- alpha-D-Hexose 1-phosphate <-> alpha-D-Hexose 6-phosphate in the cytosol. alpha-D-Hexose 1-phosphate 1,6-phosphomutase (EC 5.4.2.2, 2.7.5.1), no gene assigned.
- Phosphate + Starch -> Glucose-1-phosphate + Amylose in the cytosol. 1,4-alpha-D-Glucan:orthophosphate alpha-D-glucosyltransferase (EC 2.4.1.1), encoded by NC_019748_1_3811975_3809552 or NC_019748_1_718473_720905.
- Glucose-1-phosphate <-> D-glucose-6-phosphate in the cytosol. alpha-D-Glucose 1-phosphate 1,6-phosphomutase (EC 5.4.2.2, 2.7.5.1), no gene assigned.
- Phosphate + branching glycogen <-> Glucose-1-phosphate + glycogen(n-1)branch in the cytosol. glycogen phosphorylase (EC 2.4.1.1), encoded by NC_019748_1_3811975_3809552 or NC_019748_1_718473_720905.
- Glucose-1-phosphate <-> beta-D-Glucose 6-phosphate in the cytosol. alpha-D-glucose 1,6-phosphomutase (EC 5.4.2.2, 2.7.5.1), no gene assigned.
- Maltose + Amylotriose <-> D-Glucose + Maltotetraose in the cytosol. Amylomaltase (maltotriose) (EC 2.4.1.25, 2.4.1.3), encoded by NC_019748_1_2568300_2566885.
- Maltose + Maltotetraose <-> D-Glucose + Maltopentaose in the cytosol. Amylomaltase (maltotetraose) (EC 2.4.1.25, 2.4.1.3), encoded by NC_019748_1_2568300_2566885.
- Maltose + Maltopentaose <-> D-Glucose + Maltohexaose in the cytosol. Amylomaltase (maltopentaose) (EC 2.4.1.25, 2.4.1.3), encoded by NC_019748_1_2568300_2566885.
- Maltose + Maltohexaose <-> D-Glucose + Maltoheptaose in the cytosol. Amylomaltase (maltohexaose) (EC 2.4.1.25, 2.4.1.3), encoded by NC_019748_1_2568300_2566885.
- Ribose 1-phosphate <-> alpha-D-Ribose 5-phosphate in the cytosol. D-Ribose 1,5-phosphomutase (EC 5.4.2.2, 2.7.5.1), no gene assigned.
- Phosphate + Dextrin -> Glucose-1-phosphate + Amylose in the cytosol. R06185 (EC 2.4.1.1), encoded by NC_019748_1_3811975_3809552 or NC_019748_1_718473_720905.